Pathway: Phenylalanine, tyrosine and tryptophan biosynthesis - Helicobacter pylori Aklavik117
KEGG pathway hpya00400
Organism: Helicobacter pylori Aklavik117 (Prokaryotes > Bacteria > Campylobacterota > Helicobacter)
Genes are placed on KEGG's reference pathway by orthology. The organism may not use every step.
Class: Metabolism > Amino acid metabolism

Shikimate pathway, phosphoenolpyruvate + erythrose-4P => chorismate (module M00022, complete in this genome)
(1) Phosphoenolpyruvate + D-Erythrose 4-phosphate => 2-Dehydro-3-deoxy-D-arabino-heptonate 7-phosphate. Phosphoenolpyruvate + D-Erythrose 4-phosphate + H2O <=> 2-Dehydro-3-deoxy-D-arabino-heptonate 7-phosphate + Orthophosphate (R01826, EC 2.5.1.54). Catalysed by 3-deoxy-7-phosphoheptulonate synthase: HPAKL117_00655.
(2) 2-Dehydro-3-deoxy-D-arabino-heptonate 7-phosphate => 3-Dehydroquinate. 2-Dehydro-3-deoxy-D-arabino-heptonate 7-phosphate <=> 3-Dehydroquinate + Orthophosphate (R03083, EC 4.2.3.4). Catalysed by 3-dehydroquinate synthase: aroB (HPAKL117_01410).
(3) 3-Dehydroquinate <=> 3-Dehydroshikimate. 3-Dehydroquinate <=> 3-Dehydroshikimate + H2O (R03084, EC 4.2.1.10). Catalysed by 3-dehydroquinate dehydratase II: HPAKL117_01990.
(4) 3-Dehydroshikimate <=> Shikimate. Shikimate + NADP+ <=> 3-Dehydroshikimate + NADPH + H+ (R02413, EC 1.1.1.25). Catalysed by shikimate dehydrogenase: aroE (HPAKL117_05925).
(5) Shikimate => Shikimate 3-phosphate. ATP + Shikimate <=> ADP + Shikimate 3-phosphate (R02412, EC 2.7.1.71). Catalysed by shikimate kinase: aroK (HPAKL117_00785).
(6) Shikimate 3-phosphate <=> 5-O-(1-Carboxyvinyl)-3-phosphoshikimate. Phosphoenolpyruvate + Shikimate 3-phosphate <=> Orthophosphate + 5-O-(1-Carboxyvinyl)-3-phosphoshikimate (R03460, EC 2.5.1.19). Catalysed by 3-phosphoshikimate 1-carboxyvinyltransferase: HPAKL117_04915.
(7) 5-O-(1-Carboxyvinyl)-3-phosphoshikimate => Chorismate. 5-O-(1-Carboxyvinyl)-3-phosphoshikimate <=> Chorismate + Orthophosphate (R01714, EC 4.2.3.5). Catalysed by chorismate synthase: HPAKL117_03145.

Tryptophan biosynthesis, chorismate => tryptophan (module M00023, complete in this genome)
(1) Chorismate => Anthranilate. Chorismate + Ammonia <=> Anthranilate + Pyruvate + H2O (R00985, EC 4.1.3.27). Catalysed by anthranilate synthase component I: HPAKL117_06090; anthranilate synthase component II: HPAKL117_06085. Alternatively: Chorismate + L-Glutamine <=> Anthranilate + Pyruvate + L-Glutamate (R00986, EC 4.1.3.27). Catalysed by anthranilate synthase component I: HPAKL117_06090; anthranilate synthase component II: HPAKL117_06085.
(2) Anthranilate <=> N-(5-Phospho-D-ribosyl)anthranilate. N-(5-Phospho-D-ribosyl)anthranilate + Diphosphate <=> Anthranilate + 5-Phospho-alpha-D-ribose 1-diphosphate (R01073, EC 2.4.2.18). Catalysed by anthranilate phosphoribosyltransferase: trpD (HPAKL117_06080).
(3) N-(5-Phospho-D-ribosyl)anthranilate <=> 1-(2-Carboxyphenylamino)-1-deoxy-D-ribulose 5-phosphate (R03509, EC 5.3.1.24). Catalysed by indole-3-glycerol phosphate synthase / phosphoribosylanthranilate isomerase: HPAKL117_06075.
(4) 1-(2-Carboxyphenylamino)-1-deoxy-D-ribulose 5-phosphate <=> Indoleglycerol phosphate. 1-(2-Carboxyphenylamino)-1-deoxy-D-ribulose 5-phosphate <=> Indoleglycerol phosphate + CO2 + H2O (R03508, EC 4.1.1.48). Catalysed by indole-3-glycerol phosphate synthase: HPAKL117_01375; indole-3-glycerol phosphate synthase / phosphoribosylanthranilate isomerase: HPAKL117_06075.
(5) Indoleglycerol phosphate <=> L-Tryptophan. L-Serine + Indoleglycerol phosphate <=> L-Tryptophan + D-Glyceraldehyde 3-phosphate + H2O (R02722, EC 4.2.1.20). Catalysed by tryptophan synthase alpha chain: trpA (HPAKL117_06065); tryptophan synthase beta chain: HPAKL117_06070.

Tyrosine biosynthesis, chorismate => HPP => tyrosine (module M00025, partly present)
(1) Chorismate <=> Prephenate (R01715, EC 5.4.99.5). Catalysed by chorismate mutase: HPAKL117_01450.
(2) Prephenate <=> 3-(4-Hydroxyphenyl)pyruvate. Prephenate + NAD+ <=> 3-(4-Hydroxyphenyl)pyruvate + CO2 + NADH + H+ (R01728, EC 1.3.1.12). Catalysed by prephenate dehydrogenase: HPAKL117_06590.
(3) 3-(4-Hydroxyphenyl)pyruvate <=> L-Tyrosine. L-Tyrosine + 2-Oxoglutarate <=> 3-(4-Hydroxyphenyl)pyruvate + L-Glutamate (R00734, EC 2.6.1.1). Catalysed by aspartate aminotransferase: HPAKL117_03185.

Further reactions
Phenylpyruvate <=> L-Phenylalanine. L-Phenylalanine + 2-Oxoglutarate <=> Phenylpyruvate + L-Glutamate (R00694, EC 2.6.1.1). Catalysed by aspartate aminotransferase: HPAKL117_03185.
Indoleglycerol phosphate <=> Indole. Indoleglycerol phosphate <=> Indole + D-Glyceraldehyde 3-phosphate (R02340, EC 4.2.1.20). Catalysed by tryptophan synthase alpha chain: trpA; tryptophan synthase beta chain: HPAKL117_06070.
Indole => L-Tryptophan. L-Serine + Indole <=> L-Tryptophan + H2O (R00674, EC 4.2.1.20). Catalysed by tryptophan synthase alpha chain: trpA; tryptophan synthase beta chain: HPAKL117_06070.

Modules complete in this genome
Shikimate pathway, phosphoenolpyruvate + erythrose-4P => chorismate (M00022)
Tryptophan biosynthesis, chorismate => tryptophan (M00023)
